Transport in an organism or community that the file does not name
Subsystem of bin52.mdl (vicru93/Community-scale-metabolic-modelling-in-AD), a genome-scale metabolic model of an organism or community that the file does not name. It holds 53 reactions and 100 genes.
The model file names no subsystems; reactions are grouped by the subsystem or pathway that their identifiers have in BiGG, VMH, KEGG or MetaCyc, so a group may be only a fragment of its pathway.

reaction | equation | compartment | EC | gene rule | PMID
Transport of dicarboxylates, extracellular | H+ [extracellular space] + Fumarate [extracellular space] <=> H+ [cytosol] + Fumarate [cytosol] | several | 2.A.56.-.- | bin52_SPAdes_re-assembly_contigs.fa_assembly.RAST.CDS.487_mRNA and bin52_SPAdes_re-assembly_contigs.fa_assembly.RAST.CDS.487 and bin52_SPAdes_re-assembly_contigs.fa_assembly.RAST.CDS.754_mRNA and bin52_SPAdes_re-assembly_contigs.fa_assembly.RAST.CDS.754 and bin52_SPAdes_re-assembly_contigs.fa_assembly.RAST.CDS.1209_mRNA and bin52_SPAdes_re-assembly_contigs.fa_assembly.RAST.CDS.1209 | -
Lead (Pb+2) ABC transporter | H2O [cytosol] + ATP [cytosol] + Pb [cytosol] => ADP [cytosol] + Phosphate [cytosol] + H+ [cytosol] + Pb [extracellular space] | several | - | bin52_SPAdes_re-assembly_contigs.fa_assembly.RAST.CDS.273 and bin52_SPAdes_re-assembly_contigs.fa_assembly.RAST.CDS.1737 | -
oligopeptide-transporting ATPase | H2O [cytosol] + ATP [cytosol] + L-alanylglycine [extracellular space] => ADP [cytosol] + Phosphate [cytosol] + H+ [cytosol] + L-alanylglycine [cytosol] | several | 3.6.3.23 | bin52_SPAdes_re-assembly_contigs.fa_assembly.RAST.CDS.939_mRNA and bin52_SPAdes_re-assembly_contigs.fa_assembly.RAST.CDS.939 and bin52_SPAdes_re-assembly_contigs.fa_assembly.RAST.CDS.563_mRNA and bin52_SPAdes_re-assembly_contigs.fa_assembly.RAST.CDS.563 | -
Dipeptide transport via ABC system (ala-thr) | H2O [cytosol] + ATP [cytosol] + ala-L-Thr-L [extracellular space] => ADP [cytosol] + Phosphate [cytosol] + H+ [cytosol] + ala-L-Thr-L [cytosol] | several | 3.A.1.5.- | bin52_SPAdes_re-assembly_contigs.fa_assembly.RAST.CDS.939_mRNA and bin52_SPAdes_re-assembly_contigs.fa_assembly.RAST.CDS.939 and bin52_SPAdes_re-assembly_contigs.fa_assembly.RAST.CDS.563_mRNA and bin52_SPAdes_re-assembly_contigs.fa_assembly.RAST.CDS.563 | -
phosphate ABC transporter permease protein | PPi [cytosol] + H+ [cytosol] => PPi [extracellular space] + H+ [extracellular space] | several | - | bin52_SPAdes_re-assembly_contigs.fa_assembly.RAST.CDS.777 and bin52_SPAdes_re-assembly_contigs.fa_assembly.RAST.CDS.777_mRNA | -
Dipeptide transport via ABC system (ala-glu) | H2O [cytosol] + ATP [cytosol] + ala-L-glu-L [extracellular space] => ADP [cytosol] + Phosphate [cytosol] + H+ [cytosol] + ala-L-glu-L [cytosol] | several | 3.A.1.5.- | bin52_SPAdes_re-assembly_contigs.fa_assembly.RAST.CDS.939_mRNA and bin52_SPAdes_re-assembly_contigs.fa_assembly.RAST.CDS.939 and bin52_SPAdes_re-assembly_contigs.fa_assembly.RAST.CDS.563_mRNA and bin52_SPAdes_re-assembly_contigs.fa_assembly.RAST.CDS.563 | -
salicin transport via PEP:Pyr PTS | Phosphoenolpyruvate [cytosol] + Salicin [extracellular space] <=> Pyruvate [cytosol] + Salicin-6P [cytosol] | several | - | bin52_SPAdes_re-assembly_contigs.fa_assembly.RAST.CDS.1446_mRNA and bin52_SPAdes_re-assembly_contigs.fa_assembly.RAST.CDS.1446 | -
D-glucosamine transport via PEP:Pyr PTS | Phosphoenolpyruvate [cytosol] + GLUM [extracellular space] <=> Pyruvate [cytosol] + D-Glucosamine phosphate [cytosol] | several | - | bin52_SPAdes_re-assembly_contigs.fa_assembly.RAST.CDS.1446_mRNA and bin52_SPAdes_re-assembly_contigs.fa_assembly.RAST.CDS.1446 | -
D-fructose transport via PEP:Pyr PTS | Phosphoenolpyruvate [cytosol] + D-Fructose [extracellular space] <=> Pyruvate [cytosol] + D-fructose-1-phosphate [cytosol] | several | - | bin52_SPAdes_re-assembly_contigs.fa_assembly.RAST.CDS.1446_mRNA and bin52_SPAdes_re-assembly_contigs.fa_assembly.RAST.CDS.1446 | -
maltose transport via PEP:Pyr PTS | Phosphoenolpyruvate [cytosol] + Maltose [extracellular space] <=> Pyruvate [cytosol] + maltose-6-phosphate [cytosol] | several | - | bin52_SPAdes_re-assembly_contigs.fa_assembly.RAST.CDS.1446_mRNA and bin52_SPAdes_re-assembly_contigs.fa_assembly.RAST.CDS.1446 | -
Galactitol transport via PEP:Pyr PTS | Phosphoenolpyruvate [cytosol] + Dulcose [extracellular space] <=> Pyruvate [cytosol] + Galactitol 1-phosphate [cytosol] | several | - | bin52_SPAdes_re-assembly_contigs.fa_assembly.RAST.CDS.1446_mRNA and bin52_SPAdes_re-assembly_contigs.fa_assembly.RAST.CDS.1446 | -
N-Acetyl-D-glucosamine transport via PEP:Pyr PTS | Phosphoenolpyruvate [cytosol] + N-Acetyl-D-glucosamine [extracellular space] <=> Pyruvate [cytosol] + N-Acetyl-D-glucosamine 6-phosphate [cytosol] | several | - | bin52_SPAdes_re-assembly_contigs.fa_assembly.RAST.CDS.1446_mRNA and bin52_SPAdes_re-assembly_contigs.fa_assembly.RAST.CDS.1446 | -
trehalose transport via PEP:Pyr PTS | Phosphoenolpyruvate [cytosol] + TRHL [extracellular space] <=> Pyruvate [cytosol] + Trehalose 6-phosphate [cytosol] | several | - | bin52_SPAdes_re-assembly_contigs.fa_assembly.RAST.CDS.1446_mRNA and bin52_SPAdes_re-assembly_contigs.fa_assembly.RAST.CDS.1446 | -
Copper transport via ABC system | H2O [cytosol] + ATP [cytosol] + Cu2+ [extracellular space] => ADP [cytosol] + Phosphate [cytosol] + Cu2+ [cytosol] + H+ [cytosol] | several | - | bin52_SPAdes_re-assembly_contigs.fa_assembly.RAST.CDS.273 and bin52_SPAdes_re-assembly_contigs.fa_assembly.RAST.CDS.1656 and bin52_SPAdes_re-assembly_contigs.fa_assembly.RAST.CDS.1737 and bin52_SPAdes_re-assembly_contigs.fa_assembly.RAST.CDS.1656_mRNA | -
chromate transport out via proton antiport | H+ [extracellular space] + chromate [cytosol] <=> H+ [cytosol] + chromate [extracellular space] | several | 2.A.51.-.- | bin52_SPAdes_re-assembly_contigs.fa_assembly.RAST.CDS.1634_mRNA and bin52_SPAdes_re-assembly_contigs.fa_assembly.RAST.CDS.1634 | -
nickel transport via ABC system | H2O [cytosol] + ATP [cytosol] + Ni2+ [extracellular space] => ADP [cytosol] + Phosphate [cytosol] + H+ [cytosol] + Ni2+ [cytosol] | several | 3.6.3.24 | bin52_SPAdes_re-assembly_contigs.fa_assembly.RAST.CDS.566_mRNA and bin52_SPAdes_re-assembly_contigs.fa_assembly.RAST.CDS.537 and bin52_SPAdes_re-assembly_contigs.fa_assembly.RAST.CDS.537_mRNA and bin52_SPAdes_re-assembly_contigs.fa_assembly.RAST.CDS.940 and bin52_SPAdes_re-assembly_contigs.fa_assembly.RAST.CDS.566 and bin52_SPAdes_re-assembly_contigs.fa_assembly.RAST.CDS.940_mRNA | -
hexanesulfonate transport via ABC system | H2O [cytosol] + ATP [cytosol] + hexanesulfonate [extracellular space] => ADP [cytosol] + Phosphate [cytosol] + H+ [cytosol] + hexanesulfonate [cytosol] | several | - | bin52_SPAdes_re-assembly_contigs.fa_assembly.RAST.CDS.1317 | -
oligopeptide-transporting ATPase | H2O [cytosol] + ATP [cytosol] + Gly-Met [extracellular space] => ADP [cytosol] + Phosphate [cytosol] + H+ [cytosol] + Gly-Met [cytosol] | several | 3.6.3.23 | bin52_SPAdes_re-assembly_contigs.fa_assembly.RAST.CDS.939_mRNA and bin52_SPAdes_re-assembly_contigs.fa_assembly.RAST.CDS.939 and bin52_SPAdes_re-assembly_contigs.fa_assembly.RAST.CDS.563_mRNA and bin52_SPAdes_re-assembly_contigs.fa_assembly.RAST.CDS.563 | -
phosphate-transporting ATPase | H2O [cytosol] + ATP [cytosol] + Phosphate [extracellular space] => ADP [cytosol] + 2 Phosphate [cytosol] + H+ [cytosol] | several | 3.6.3.27, 7.3.2.1 | (bin52_SPAdes_re-assembly_contigs.fa_assembly.RAST.CDS.303 and bin52_SPAdes_re-assembly_contigs.fa_assembly.RAST.CDS.304_mRNA and bin52_SPAdes_re-assembly_contigs.fa_assembly.RAST.CDS.305_mRNA and bin52_SPAdes_re-assembly_contigs.fa_assembly.RAST.CDS.306 and bin52_SPAdes_re-assembly_contigs.fa_assembly.RAST.CDS.303_mRNA and bin52_SPAdes_re-assembly_contigs.fa_assembly.RAST.CDS.304 and bin52_SPAdes_re-assembly_contigs.fa_assembly.RAST.CDS.306_mRNA and bin52_SPAdes_re-assembly_contigs.fa_assembly.RAST.CDS.305) or (bin52_SPAdes_re-assembly_contigs.fa_assembly.RAST.CDS.1066_mRNA and bin52_SPAdes_re-assembly_contigs.fa_assembly.RAST.CDS.1066 and bin52_SPAdes_re-assembly_contigs.fa_assembly.RAST.CDS.1093 and bin52_SPAdes_re-assembly_contigs.fa_assembly.RAST.CDS.1093_mRNA) | -
oligopeptide-transporting ATPase | H2O [cytosol] + ATP [cytosol] + ala-L-asp-L [extracellular space] => ADP [cytosol] + Phosphate [cytosol] + H+ [cytosol] + ala-L-asp-L [cytosol] | several | 3.6.3.23 | bin52_SPAdes_re-assembly_contigs.fa_assembly.RAST.CDS.939_mRNA and bin52_SPAdes_re-assembly_contigs.fa_assembly.RAST.CDS.939 and bin52_SPAdes_re-assembly_contigs.fa_assembly.RAST.CDS.563_mRNA and bin52_SPAdes_re-assembly_contigs.fa_assembly.RAST.CDS.563 | -
Gly-Phe ABC transporters | H2O [cytosol] + ATP [cytosol] + Gly-Phe [extracellular space] => ADP [cytosol] + Phosphate [cytosol] + H+ [cytosol] + Gly-Phe [cytosol] | several | 3.A.1.5.- | bin52_SPAdes_re-assembly_contigs.fa_assembly.RAST.CDS.939_mRNA and bin52_SPAdes_re-assembly_contigs.fa_assembly.RAST.CDS.939 and bin52_SPAdes_re-assembly_contigs.fa_assembly.RAST.CDS.563_mRNA and bin52_SPAdes_re-assembly_contigs.fa_assembly.RAST.CDS.563 | -
spermidine transport via ABC system | H2O [cytosol] + ATP [cytosol] + Spermidine [extracellular space] => ADP [cytosol] + Phosphate [cytosol] + H+ [cytosol] + Spermidine [cytosol] | several | 3.6.3.31 | bin52_SPAdes_re-assembly_contigs.fa_assembly.RAST.CDS.1248 and bin52_SPAdes_re-assembly_contigs.fa_assembly.RAST.CDS.1247 and bin52_SPAdes_re-assembly_contigs.fa_assembly.RAST.CDS.1250 and bin52_SPAdes_re-assembly_contigs.fa_assembly.RAST.CDS.1248_mRNA and bin52_SPAdes_re-assembly_contigs.fa_assembly.RAST.CDS.1249 and bin52_SPAdes_re-assembly_contigs.fa_assembly.RAST.CDS.1249_mRNA and bin52_SPAdes_re-assembly_contigs.fa_assembly.RAST.CDS.1250_mRNA and bin52_SPAdes_re-assembly_contigs.fa_assembly.RAST.CDS.1247_mRNA | -
Gly-Cys ABC transporters | H2O [cytosol] + ATP [cytosol] + Gly-Cys [extracellular space] => ADP [cytosol] + Phosphate [cytosol] + H+ [cytosol] + Gly-Cys [cytosol] | several | 3.A.1.5.- | bin52_SPAdes_re-assembly_contigs.fa_assembly.RAST.CDS.939_mRNA and bin52_SPAdes_re-assembly_contigs.fa_assembly.RAST.CDS.939 and bin52_SPAdes_re-assembly_contigs.fa_assembly.RAST.CDS.203 and bin52_SPAdes_re-assembly_contigs.fa_assembly.RAST.CDS.1685 and bin52_SPAdes_re-assembly_contigs.fa_assembly.RAST.CDS.1652 and bin52_SPAdes_re-assembly_contigs.fa_assembly.RAST.CDS.563_mRNA and bin52_SPAdes_re-assembly_contigs.fa_assembly.RAST.CDS.1651 and bin52_SPAdes_re-assembly_contigs.fa_assembly.RAST.CDS.1684 and bin52_SPAdes_re-assembly_contigs.fa_assembly.RAST.CDS.806 and bin52_SPAdes_re-assembly_contigs.fa_assembly.RAST.CDS.202 and bin52_SPAdes_re-assembly_contigs.fa_assembly.RAST.CDS.540 and bin52_SPAdes_re-assembly_contigs.fa_assembly.RAST.CDS.1855 and bin52_SPAdes_re-assembly_contigs.fa_assembly.RAST.CDS.1856 and bin52_SPAdes_re-assembly_contigs.fa_assembly.RAST.CDS.563 and bin52_SPAdes_re-assembly_contigs.fa_assembly.RAST.CDS.1897 and bin52_SPAdes_re-assembly_contigs.fa_assembly.RAST.CDS.539 | -
putrescine transport via ABC system | H2O [cytosol] + ATP [cytosol] + Putrescine [extracellular space] => ADP [cytosol] + Phosphate [cytosol] + H+ [cytosol] + Putrescine [cytosol] | several | 3.6.3.31 | bin52_SPAdes_re-assembly_contigs.fa_assembly.RAST.CDS.1248 and bin52_SPAdes_re-assembly_contigs.fa_assembly.RAST.CDS.1247 and bin52_SPAdes_re-assembly_contigs.fa_assembly.RAST.CDS.1250 and bin52_SPAdes_re-assembly_contigs.fa_assembly.RAST.CDS.1248_mRNA and bin52_SPAdes_re-assembly_contigs.fa_assembly.RAST.CDS.1249 and bin52_SPAdes_re-assembly_contigs.fa_assembly.RAST.CDS.1249_mRNA and bin52_SPAdes_re-assembly_contigs.fa_assembly.RAST.CDS.1250_mRNA and bin52_SPAdes_re-assembly_contigs.fa_assembly.RAST.CDS.1247_mRNA | -
oligopeptide-transporting ATPase | H2O [cytosol] + ATP [cytosol] + Gly-Gln [extracellular space] => ADP [cytosol] + Phosphate [cytosol] + H+ [cytosol] + Gly-Gln [cytosol] | several | 3.6.3.23 | bin52_SPAdes_re-assembly_contigs.fa_assembly.RAST.CDS.939_mRNA and bin52_SPAdes_re-assembly_contigs.fa_assembly.RAST.CDS.939 and bin52_SPAdes_re-assembly_contigs.fa_assembly.RAST.CDS.563_mRNA and bin52_SPAdes_re-assembly_contigs.fa_assembly.RAST.CDS.563 | -
riboflavin transport in via proton symport | H+ [extracellular space] + Riboflavin [extracellular space] <=> H+ [cytosol] + Riboflavin [cytosol] | several | - | bin52_SPAdes_re-assembly_contigs.fa_assembly.RAST.CDS.36_mRNA and bin52_SPAdes_re-assembly_contigs.fa_assembly.RAST.CDS.36 | -
ATP phosphohydrolase (vitamin B12-importing) | H2O [cytosol] + ATP [cytosol] + Vitamin B12r [extracellular space] => ADP [cytosol] + Phosphate [cytosol] + H+ [cytosol] + Vitamin B12r [cytosol] | several | 3.6.3.33 | bin52_SPAdes_re-assembly_contigs.fa_assembly.RAST.CDS.1561 and bin52_SPAdes_re-assembly_contigs.fa_assembly.RAST.CDS.1563_mRNA and bin52_SPAdes_re-assembly_contigs.fa_assembly.RAST.CDS.1563 and bin52_SPAdes_re-assembly_contigs.fa_assembly.RAST.CDS.1561_mRNA | -
Gly-Try ABC transporters | H2O [cytosol] + ATP [cytosol] + Gly-Tyr [extracellular space] => ADP [cytosol] + Phosphate [cytosol] + H+ [cytosol] + Gly-Tyr [cytosol] | several | 3.A.1.5.- | bin52_SPAdes_re-assembly_contigs.fa_assembly.RAST.CDS.939_mRNA and bin52_SPAdes_re-assembly_contigs.fa_assembly.RAST.CDS.939 and bin52_SPAdes_re-assembly_contigs.fa_assembly.RAST.CDS.563_mRNA and bin52_SPAdes_re-assembly_contigs.fa_assembly.RAST.CDS.563 | -
oligopeptide-transporting ATPase | H2O [cytosol] + ATP [cytosol] + Ala-Leu [extracellular space] => ADP [cytosol] + Phosphate [cytosol] + H+ [cytosol] + Ala-Leu [cytosol] | several | 3.6.3.23 | bin52_SPAdes_re-assembly_contigs.fa_assembly.RAST.CDS.939_mRNA and bin52_SPAdes_re-assembly_contigs.fa_assembly.RAST.CDS.939 and bin52_SPAdes_re-assembly_contigs.fa_assembly.RAST.CDS.563_mRNA and bin52_SPAdes_re-assembly_contigs.fa_assembly.RAST.CDS.563 | -
cysteate transport via ABC system | H2O [cytosol] + ATP [cytosol] + L-Cysteate [extracellular space] => ADP [cytosol] + Phosphate [cytosol] + H+ [cytosol] + L-Cysteate [cytosol] | several | - | bin52_SPAdes_re-assembly_contigs.fa_assembly.RAST.CDS.1317 | -
oligopeptide-transporting ATPase | H2O [cytosol] + ATP [cytosol] + gly-asp-L [extracellular space] => ADP [cytosol] + Phosphate [cytosol] + H+ [cytosol] + gly-asp-L [cytosol] | several | 3.6.3.23 | bin52_SPAdes_re-assembly_contigs.fa_assembly.RAST.CDS.939_mRNA and bin52_SPAdes_re-assembly_contigs.fa_assembly.RAST.CDS.939 and bin52_SPAdes_re-assembly_contigs.fa_assembly.RAST.CDS.563_mRNA and bin52_SPAdes_re-assembly_contigs.fa_assembly.RAST.CDS.563 | -
phosphate transport in/out via three Na+ symporter | Phosphate [extracellular space] + 3 Na+ [extracellular space] => Phosphate [cytosol] + 3 Na+ [cytosol] | several | 2.A.58.-.- | bin52_SPAdes_re-assembly_contigs.fa_assembly.RAST.CDS.673 and bin52_SPAdes_re-assembly_contigs.fa_assembly.RAST.CDS.673_mRNA | -
MOPS transport via ABC system | H2O [cytosol] + ATP [cytosol] + MOPS [extracellular space] => ADP [cytosol] + Phosphate [cytosol] + H+ [cytosol] + MOPS [cytosol] | several | - | bin52_SPAdes_re-assembly_contigs.fa_assembly.RAST.CDS.1317 | -
Dipeptide transport via ABC system (gly-pro-L) | H2O [cytosol] + ATP [cytosol] + gly-pro-L [extracellular space] => ADP [cytosol] + Phosphate [cytosol] + H+ [cytosol] + gly-pro-L [cytosol] | several | 3.A.1.5.- | bin52_SPAdes_re-assembly_contigs.fa_assembly.RAST.CDS.939_mRNA and bin52_SPAdes_re-assembly_contigs.fa_assembly.RAST.CDS.939 and bin52_SPAdes_re-assembly_contigs.fa_assembly.RAST.CDS.563_mRNA and bin52_SPAdes_re-assembly_contigs.fa_assembly.RAST.CDS.563 | -
Gly-Leu ABC transporters | H2O [cytosol] + ATP [cytosol] + Gly-Leu [extracellular space] => ADP [cytosol] + Phosphate [cytosol] + H+ [cytosol] + Gly-Leu [cytosol] | several | 3.A.1.5.- | bin52_SPAdes_re-assembly_contigs.fa_assembly.RAST.CDS.939_mRNA and bin52_SPAdes_re-assembly_contigs.fa_assembly.RAST.CDS.939 and bin52_SPAdes_re-assembly_contigs.fa_assembly.RAST.CDS.563_mRNA and bin52_SPAdes_re-assembly_contigs.fa_assembly.RAST.CDS.563 | -
Biotin ABC transporter | H2O [cytosol] + ATP [cytosol] + BIOT [extracellular space] => ADP [cytosol] + Phosphate [cytosol] + H+ [cytosol] + BIOT [cytosol] | several | - | bin52_SPAdes_re-assembly_contigs.fa_assembly.RAST.CDS.288 and bin52_SPAdes_re-assembly_contigs.fa_assembly.RAST.CDS.288_mRNA | -
Vitamin ABC transport | H2O [cytosol] + ATP [cytosol] + Vitamin B12 [extracellular space] => ADP [cytosol] + Phosphate [cytosol] + H+ [cytosol] + Vitamin B12 [cytosol] | several | - | bin52_SPAdes_re-assembly_contigs.fa_assembly.RAST.CDS.1562 and bin52_SPAdes_re-assembly_contigs.fa_assembly.RAST.CDS.1561_mRNA and bin52_SPAdes_re-assembly_contigs.fa_assembly.RAST.CDS.1561 and bin52_SPAdes_re-assembly_contigs.fa_assembly.RAST.CDS.1563 and bin52_SPAdes_re-assembly_contigs.fa_assembly.RAST.CDS.1563_mRNA | -
Dipeptide transport via ABC system (gly-glu) | H2O [cytosol] + ATP [cytosol] + gly-glu-L [extracellular space] => ADP [cytosol] + Phosphate [cytosol] + H+ [cytosol] + gly-glu-L [cytosol] | several | - | bin52_SPAdes_re-assembly_contigs.fa_assembly.RAST.CDS.939_mRNA and bin52_SPAdes_re-assembly_contigs.fa_assembly.RAST.CDS.939 and bin52_SPAdes_re-assembly_contigs.fa_assembly.RAST.CDS.563_mRNA and bin52_SPAdes_re-assembly_contigs.fa_assembly.RAST.CDS.563 | -
oligopeptide-transporting ATPase | H2O [cytosol] + ATP [cytosol] + Ala-Gln [extracellular space] => ADP [cytosol] + Phosphate [cytosol] + H+ [cytosol] + Ala-Gln [cytosol] | several | 3.6.3.23 | bin52_SPAdes_re-assembly_contigs.fa_assembly.RAST.CDS.939_mRNA and bin52_SPAdes_re-assembly_contigs.fa_assembly.RAST.CDS.939 and bin52_SPAdes_re-assembly_contigs.fa_assembly.RAST.CDS.563_mRNA and bin52_SPAdes_re-assembly_contigs.fa_assembly.RAST.CDS.563 | -
Dipeptide transport via ABC system (met-ala) | H2O [cytosol] + ATP [cytosol] + met-L-ala-L [extracellular space] => ADP [cytosol] + Phosphate [cytosol] + H+ [cytosol] + met-L-ala-L [cytosol] | several | 3.A.1.5.- | bin52_SPAdes_re-assembly_contigs.fa_assembly.RAST.CDS.939_mRNA and bin52_SPAdes_re-assembly_contigs.fa_assembly.RAST.CDS.939 and bin52_SPAdes_re-assembly_contigs.fa_assembly.RAST.CDS.563_mRNA and bin52_SPAdes_re-assembly_contigs.fa_assembly.RAST.CDS.563 | -
nonpolar-amino-acid-transporting ATPase | H2O [cytosol] + ATP [cytosol] + L-Valine [extracellular space] => ADP [cytosol] + Phosphate [cytosol] + H+ [cytosol] + L-Valine [cytosol] | several | 3.6.3.22 | bin52_SPAdes_re-assembly_contigs.fa_assembly.RAST.CDS.1314 and bin52_SPAdes_re-assembly_contigs.fa_assembly.RAST.CDS.1313 and bin52_SPAdes_re-assembly_contigs.fa_assembly.RAST.CDS.1315 and bin52_SPAdes_re-assembly_contigs.fa_assembly.RAST.CDS.395 and bin52_SPAdes_re-assembly_contigs.fa_assembly.RAST.CDS.1311_mRNA and bin52_SPAdes_re-assembly_contigs.fa_assembly.RAST.CDS.406 and bin52_SPAdes_re-assembly_contigs.fa_assembly.RAST.CDS.403 and bin52_SPAdes_re-assembly_contigs.fa_assembly.RAST.CDS.404_mRNA and bin52_SPAdes_re-assembly_contigs.fa_assembly.RAST.CDS.393 and bin52_SPAdes_re-assembly_contigs.fa_assembly.RAST.CDS.1314_mRNA and bin52_SPAdes_re-assembly_contigs.fa_assembly.RAST.CDS.395_mRNA and bin52_SPAdes_re-assembly_contigs.fa_assembly.RAST.CDS.406_mRNA and bin52_SPAdes_re-assembly_contigs.fa_assembly.RAST.CDS.393_mRNA and bin52_SPAdes_re-assembly_contigs.fa_assembly.RAST.CDS.405_mRNA and bin52_SPAdes_re-assembly_contigs.fa_assembly.RAST.CDS.405 and bin52_SPAdes_re-assembly_contigs.fa_assembly.RAST.CDS.1312_mRNA and bin52_SPAdes_re-assembly_contigs.fa_assembly.RAST.CDS.404 and bin52_SPAdes_re-assembly_contigs.fa_assembly.RAST.CDS.1315_mRNA and bin52_SPAdes_re-assembly_contigs.fa_assembly.RAST.CDS.403_mRNA and bin52_SPAdes_re-assembly_contigs.fa_assembly.RAST.CDS.1313_mRNA and bin52_SPAdes_re-assembly_contigs.fa_assembly.RAST.CDS.1312 and bin52_SPAdes_re-assembly_contigs.fa_assembly.RAST.CDS.394 and bin52_SPAdes_re-assembly_contigs.fa_assembly.RAST.CDS.1311 and bin52_SPAdes_re-assembly_contigs.fa_assembly.RAST.CDS.394_mRNA | -
Dipeptide transport via ABC system (gly-asn) | H2O [cytosol] + ATP [cytosol] + gly-asn-L [extracellular space] => ADP [cytosol] + Phosphate [cytosol] + H+ [cytosol] + gly-asn-L [cytosol] | several | 3.A.1.5.- | bin52_SPAdes_re-assembly_contigs.fa_assembly.RAST.CDS.939_mRNA and bin52_SPAdes_re-assembly_contigs.fa_assembly.RAST.CDS.939 and bin52_SPAdes_re-assembly_contigs.fa_assembly.RAST.CDS.563_mRNA and bin52_SPAdes_re-assembly_contigs.fa_assembly.RAST.CDS.563 | -
oligopeptide-transporting ATPase | H2O [cytosol] + ATP [cytosol] + Ala-His [extracellular space] => ADP [cytosol] + Phosphate [cytosol] + H+ [cytosol] + Ala-His [cytosol] | several | 3.6.3.23 | bin52_SPAdes_re-assembly_contigs.fa_assembly.RAST.CDS.939_mRNA and bin52_SPAdes_re-assembly_contigs.fa_assembly.RAST.CDS.939 and bin52_SPAdes_re-assembly_contigs.fa_assembly.RAST.CDS.563_mRNA and bin52_SPAdes_re-assembly_contigs.fa_assembly.RAST.CDS.563 | -
cobalt (Co+2) transport via diffusion (extracellular to periplasm) | Co2+ [cytosol] <=> Co2+ [extracellular space] | several | - | bin52_SPAdes_re-assembly_contigs.fa_assembly.RAST.CDS.1156_mRNA and bin52_SPAdes_re-assembly_contigs.fa_assembly.RAST.CDS.1156 | -
Zn2+:proton symport | Zn2+ [extracellular space] + H+ [extracellular space] <=> Zn2+ [cytosol] + H+ [cytosol] | several | - | bin52_SPAdes_re-assembly_contigs.fa_assembly.RAST.CDS.856_mRNA and bin52_SPAdes_re-assembly_contigs.fa_assembly.RAST.CDS.1617_mRNA and bin52_SPAdes_re-assembly_contigs.fa_assembly.RAST.CDS.856 and bin52_SPAdes_re-assembly_contigs.fa_assembly.RAST.CDS.1617 | -
Methanethiol Transport | MTTL [extracellular space] <=> MTTL [cytosol] | several | - | - | -
Tetrathionate transport in via proton symport | H+ [extracellular space] + Tetrathionate [extracellular space] <=> H+ [cytosol] + Tetrathionate [cytosol] | several | - | - | -
formate transport in via proton symport | Formate [extracellular space] + H+ [extracellular space] <=> Formate [cytosol] + H+ [cytosol] | several | - | - | -
hydrogen transport via diffusion (extracellular to periplasm) | H2 [cytosol] <=> H2 [extracellular space] | several | - | - | -
D-lactate transport via proton symport (periplasm) | H+ [extracellular space] + D-Lactate [extracellular space] <=> H+ [cytosol] + D-Lactate [cytosol] | several | - | - | -
4-Aminobenzoate mitochondrial transport via symport | H+ [extracellular space] + ABEE [extracellular space] => ABEE [cytosol] + H+ [cytosol] | several | - | - | -
NADH dehydrogenase (ubiquinone-8 & 4 protons) | NAD [cytosol] + 4 H+ [extracellular space] + Ubiquinol-8 [cytosol] => NADH [cytosol] + 5 H+ [cytosol] + Ubiquinone-8 [cytosol] | several | 1.6.5.3 | - | -
rxn11334 | H+ [extracellular space] + Nicotinamide [extracellular space] => H+ [cytosol] + Nicotinamide [cytosol] | several | - | - | -

Genes: bin52_SPAdes_re-assembly_contigs.fa_assembly.RAST.CDS.487_mRNA, bin52_SPAdes_re-assembly_contigs.fa_assembly.RAST.CDS.487, bin52_SPAdes_re-assembly_contigs.fa_assembly.RAST.CDS.754_mRNA, bin52_SPAdes_re-assembly_contigs.fa_assembly.RAST.CDS.754, bin52_SPAdes_re-assembly_contigs.fa_assembly.RAST.CDS.1209_mRNA, bin52_SPAdes_re-assembly_contigs.fa_assembly.RAST.CDS.1209, bin52_SPAdes_re-assembly_contigs.fa_assembly.RAST.CDS.273, bin52_SPAdes_re-assembly_contigs.fa_assembly.RAST.CDS.1737, bin52_SPAdes_re-assembly_contigs.fa_assembly.RAST.CDS.939_mRNA, bin52_SPAdes_re-assembly_contigs.fa_assembly.RAST.CDS.939, bin52_SPAdes_re-assembly_contigs.fa_assembly.RAST.CDS.563_mRNA, bin52_SPAdes_re-assembly_contigs.fa_assembly.RAST.CDS.563, bin52_SPAdes_re-assembly_contigs.fa_assembly.RAST.CDS.777, bin52_SPAdes_re-assembly_contigs.fa_assembly.RAST.CDS.777_mRNA, bin52_SPAdes_re-assembly_contigs.fa_assembly.RAST.CDS.1446_mRNA, bin52_SPAdes_re-assembly_contigs.fa_assembly.RAST.CDS.1446, bin52_SPAdes_re-assembly_contigs.fa_assembly.RAST.CDS.1656, bin52_SPAdes_re-assembly_contigs.fa_assembly.RAST.CDS.1656_mRNA, bin52_SPAdes_re-assembly_contigs.fa_assembly.RAST.CDS.1634_mRNA, bin52_SPAdes_re-assembly_contigs.fa_assembly.RAST.CDS.1634, bin52_SPAdes_re-assembly_contigs.fa_assembly.RAST.CDS.566_mRNA, bin52_SPAdes_re-assembly_contigs.fa_assembly.RAST.CDS.537, bin52_SPAdes_re-assembly_contigs.fa_assembly.RAST.CDS.537_mRNA, bin52_SPAdes_re-assembly_contigs.fa_assembly.RAST.CDS.940, bin52_SPAdes_re-assembly_contigs.fa_assembly.RAST.CDS.566, bin52_SPAdes_re-assembly_contigs.fa_assembly.RAST.CDS.940_mRNA, bin52_SPAdes_re-assembly_contigs.fa_assembly.RAST.CDS.1317, bin52_SPAdes_re-assembly_contigs.fa_assembly.RAST.CDS.303, bin52_SPAdes_re-assembly_contigs.fa_assembly.RAST.CDS.304_mRNA, bin52_SPAdes_re-assembly_contigs.fa_assembly.RAST.CDS.305_mRNA, bin52_SPAdes_re-assembly_contigs.fa_assembly.RAST.CDS.306, bin52_SPAdes_re-assembly_contigs.fa_assembly.RAST.CDS.303_mRNA, bin52_SPAdes_re-assembly_contigs.fa_assembly.RAST.CDS.304, bin52_SPAdes_re-assembly_contigs.fa_assembly.RAST.CDS.306_mRNA, bin52_SPAdes_re-assembly_contigs.fa_assembly.RAST.CDS.305, bin52_SPAdes_re-assembly_contigs.fa_assembly.RAST.CDS.1066_mRNA, bin52_SPAdes_re-assembly_contigs.fa_assembly.RAST.CDS.1066, bin52_SPAdes_re-assembly_contigs.fa_assembly.RAST.CDS.1093, bin52_SPAdes_re-assembly_contigs.fa_assembly.RAST.CDS.1093_mRNA, bin52_SPAdes_re-assembly_contigs.fa_assembly.RAST.CDS.1248, bin52_SPAdes_re-assembly_contigs.fa_assembly.RAST.CDS.1247, bin52_SPAdes_re-assembly_contigs.fa_assembly.RAST.CDS.1250, bin52_SPAdes_re-assembly_contigs.fa_assembly.RAST.CDS.1248_mRNA, bin52_SPAdes_re-assembly_contigs.fa_assembly.RAST.CDS.1249, bin52_SPAdes_re-assembly_contigs.fa_assembly.RAST.CDS.1249_mRNA, bin52_SPAdes_re-assembly_contigs.fa_assembly.RAST.CDS.1250_mRNA, bin52_SPAdes_re-assembly_contigs.fa_assembly.RAST.CDS.1247_mRNA, bin52_SPAdes_re-assembly_contigs.fa_assembly.RAST.CDS.203, bin52_SPAdes_re-assembly_contigs.fa_assembly.RAST.CDS.1685, bin52_SPAdes_re-assembly_contigs.fa_assembly.RAST.CDS.1652, bin52_SPAdes_re-assembly_contigs.fa_assembly.RAST.CDS.1651, bin52_SPAdes_re-assembly_contigs.fa_assembly.RAST.CDS.1684, bin52_SPAdes_re-assembly_contigs.fa_assembly.RAST.CDS.806, bin52_SPAdes_re-assembly_contigs.fa_assembly.RAST.CDS.202, bin52_SPAdes_re-assembly_contigs.fa_assembly.RAST.CDS.540, bin52_SPAdes_re-assembly_contigs.fa_assembly.RAST.CDS.1855, bin52_SPAdes_re-assembly_contigs.fa_assembly.RAST.CDS.1856, bin52_SPAdes_re-assembly_contigs.fa_assembly.RAST.CDS.1897, bin52_SPAdes_re-assembly_contigs.fa_assembly.RAST.CDS.539, bin52_SPAdes_re-assembly_contigs.fa_assembly.RAST.CDS.36_mRNA, bin52_SPAdes_re-assembly_contigs.fa_assembly.RAST.CDS.36, bin52_SPAdes_re-assembly_contigs.fa_assembly.RAST.CDS.1561, bin52_SPAdes_re-assembly_contigs.fa_assembly.RAST.CDS.1563_mRNA, bin52_SPAdes_re-assembly_contigs.fa_assembly.RAST.CDS.1563, bin52_SPAdes_re-assembly_contigs.fa_assembly.RAST.CDS.1561_mRNA, bin52_SPAdes_re-assembly_contigs.fa_assembly.RAST.CDS.673, bin52_SPAdes_re-assembly_contigs.fa_assembly.RAST.CDS.673_mRNA, bin52_SPAdes_re-assembly_contigs.fa_assembly.RAST.CDS.288, bin52_SPAdes_re-assembly_contigs.fa_assembly.RAST.CDS.288_mRNA, bin52_SPAdes_re-assembly_contigs.fa_assembly.RAST.CDS.1562, bin52_SPAdes_re-assembly_contigs.fa_assembly.RAST.CDS.1314, bin52_SPAdes_re-assembly_contigs.fa_assembly.RAST.CDS.1313, bin52_SPAdes_re-assembly_contigs.fa_assembly.RAST.CDS.1315, bin52_SPAdes_re-assembly_contigs.fa_assembly.RAST.CDS.395, bin52_SPAdes_re-assembly_contigs.fa_assembly.RAST.CDS.1311_mRNA, bin52_SPAdes_re-assembly_contigs.fa_assembly.RAST.CDS.406, bin52_SPAdes_re-assembly_contigs.fa_assembly.RAST.CDS.403, bin52_SPAdes_re-assembly_contigs.fa_assembly.RAST.CDS.404_mRNA, bin52_SPAdes_re-assembly_contigs.fa_assembly.RAST.CDS.393, bin52_SPAdes_re-assembly_contigs.fa_assembly.RAST.CDS.1314_mRNA, bin52_SPAdes_re-assembly_contigs.fa_assembly.RAST.CDS.395_mRNA, bin52_SPAdes_re-assembly_contigs.fa_assembly.RAST.CDS.406_mRNA, bin52_SPAdes_re-assembly_contigs.fa_assembly.RAST.CDS.393_mRNA, bin52_SPAdes_re-assembly_contigs.fa_assembly.RAST.CDS.405_mRNA, bin52_SPAdes_re-assembly_contigs.fa_assembly.RAST.CDS.405, bin52_SPAdes_re-assembly_contigs.fa_assembly.RAST.CDS.1312_mRNA, bin52_SPAdes_re-assembly_contigs.fa_assembly.RAST.CDS.404, bin52_SPAdes_re-assembly_contigs.fa_assembly.RAST.CDS.1315_mRNA, bin52_SPAdes_re-assembly_contigs.fa_assembly.RAST.CDS.403_mRNA, bin52_SPAdes_re-assembly_contigs.fa_assembly.RAST.CDS.1313_mRNA, bin52_SPAdes_re-assembly_contigs.fa_assembly.RAST.CDS.1312, bin52_SPAdes_re-assembly_contigs.fa_assembly.RAST.CDS.394, bin52_SPAdes_re-assembly_contigs.fa_assembly.RAST.CDS.1311, bin52_SPAdes_re-assembly_contigs.fa_assembly.RAST.CDS.394_mRNA, bin52_SPAdes_re-assembly_contigs.fa_assembly.RAST.CDS.1156_mRNA, bin52_SPAdes_re-assembly_contigs.fa_assembly.RAST.CDS.1156, bin52_SPAdes_re-assembly_contigs.fa_assembly.RAST.CDS.856_mRNA, bin52_SPAdes_re-assembly_contigs.fa_assembly.RAST.CDS.1617_mRNA, bin52_SPAdes_re-assembly_contigs.fa_assembly.RAST.CDS.856, bin52_SPAdes_re-assembly_contigs.fa_assembly.RAST.CDS.1617